Glycerolipid metabolism in Streptomyces alni CGMCC 4 3510
Subsystem of EMBL GEMs Streptomyces alni CGMCC 4 3510, a genome-scale metabolic model of Streptomyces alni CGMCC 4 3510. It holds 3 reactions and 5 genes.
The model file names no subsystems; reactions are grouped by the subsystem or pathway that their identifiers have in BiGG, VMH, KEGG or MetaCyc, so a group may be only a fragment of its pathway.

1. Alcohol dehydrogenase  glycerol  NADP, EC 1.1.1.72
   D-Glyceraldehyde + H+ + NADPH → Glycerol + NADP+  (cytosol)
   Genes: WP_093715419.1 or WP_093715578.1

2. Dihydroxyacetone kinase, EC 2.7.1.29
   ATP + Dihydroxyacetone → ADP + Dihydroxyacetone phosphate + H+  (cytosol)
   Genes: WP_093712859.1

3. D-Glyceraldehyde dehydrogenase, EC 1.2.1.3
   D-Glyceraldehyde + H2O + NAD+ → (R)-Glycerate + 2 H+ + NADH  (cytosol)
   Genes: WP_093715294.1 or WP_093715320.1